# O-Antigen nucleotide sugar biosynthesis - Curtobacterium sp. C1
KEGG pathway curz00541
Organism: Curtobacterium sp. C1 (Prokaryotes > Bacteria > Actinomycetota > Curtobacterium)
The steps and any description are KEGG's general ones. This genome's genes are matched to them by orthology.
Only part of this genome's gene assignments is listed here.
Class: Metabolism > Glycan biosynthesis and metabolism

dTDP-L-Rha biosynthesis, Glc-1P => dTDP-L-Rha (module M00793, complete in this genome):
1) D-Glucose 1-phosphate => dTDP-glucose. dTTP + D-Glucose 1-phosphate <=> Diphosphate + dTDP-glucose (R02328, EC 2.7.7.24). Catalysed by glucose-1-phosphate thymidylyltransferase: rfbA (LQK89_10690).
2) dTDP-glucose => dTDP-4-oxo-6-deoxy-D-glucose. dTDP-glucose <=> dTDP-4-oxo-6-deoxy-D-glucose + H2O (R06513, EC 4.2.1.46). Catalysed by dTDP-glucose 4,6-dehydratase: rfbB (LQK89_10715).
3) dTDP-4-oxo-6-deoxy-D-glucose => dTDP-4-dehydro-beta-L-rhamnose. Reaction R06514.
4) dTDP-4-dehydro-beta-L-rhamnose => dTDP-L-rhamnose. dTDP-L-rhamnose + NADP+ <=> dTDP-4-dehydro-beta-L-rhamnose + NADPH + H+ (R02777, EC 1.1.1.133). Catalysed by dTDP-4-dehydrorhamnose reductase: rfbD (LQK89_10720).

GDP-L-Fuc biosynthesis, GDP-Man => GDP-L-Fuc (module M01016, complete in this genome):
1) GDP-mannose => GDP-4-dehydro-6-deoxy-D-mannose. GDP-mannose <=> GDP-4-dehydro-6-deoxy-D-mannose + H2O (R00888, EC 4.2.1.47). Catalysed by GDPmannose 4,6-dehydratase: gmd (LQK89_02430).
2) GDP-4-dehydro-6-deoxy-D-mannose => GDP-L-fucose. GDP-L-fucose + NADP+ <=> GDP-4-dehydro-6-deoxy-D-mannose + NADPH + H+ (R05692, EC 1.1.1.271). Catalysed by GDP-L-fucose synthase: LQK89_02435.

Further reactions:
  D-glycero-beta-D-manno-Heptose 7-phosphate => D-glycero-beta-D-manno-Heptose 1,7-bisphosphate. ATP + D-glycero-beta-D-manno-Heptose 7-phosphate <=> ADP + D-glycero-beta-D-manno-Heptose 1,7-bisphosphate (R05646, EC 2.7.1.167). Catalysed by D-beta-D-heptose 7-phosphate kinase / D-beta-D-heptose 1-phosphate adenosyltransferase: rfaE2 (LQK89_08240), LQK89_08260.
  D-glycero-beta-D-manno-Heptose 1-phosphate => ADP-D-glycero-beta-D-manno-heptose. ATP + D-glycero-beta-D-manno-Heptose 1-phosphate <=> Diphosphate + ADP-D-glycero-beta-D-manno-heptose (R05644, EC 2.7.7.70). Catalysed by D-beta-D-heptose 7-phosphate kinase / D-beta-D-heptose 1-phosphate adenosyltransferase: rfaE2, LQK89_08260.
  UDP-N-acetyl-alpha-D-glucosamine <=> UDP-N-acetyl-D-mannosamine (R00420, EC 5.1.3.14). Catalysed by UDP-N-acetylglucosamine 2-epimerase (non-hydrolysing): wecB (LQK89_00705), wecB (LQK89_02065).
  D-Mannose 1-phosphate <=> GDP-mannose. GTP + D-Mannose 1-phosphate <=> Diphosphate + GDP-mannose (R00885, EC 2.7.7.13). Catalysed by mannose-1-phosphate guanylyltransferase: LQK89_10915.
  D-Glucose 1-phosphate <=> UDP-glucose. UTP + D-Glucose 1-phosphate <=> Diphosphate + UDP-glucose (R00289, EC 2.7.7.9). Catalysed by UTP--glucose-1-phosphate uridylyltransferase: galU (LQK89_14345).
  N-Acetyl-alpha-D-glucosamine 1-phosphate => UDP-N-acetyl-alpha-D-glucosamine. UTP + N-Acetyl-alpha-D-glucosamine 1-phosphate <=> Diphosphate + UDP-N-acetyl-alpha-D-glucosamine (R00416, EC 2.7.7.23). Catalysed by bifunctional UDP-N-acetylglucosamine pyrophosphorylase / glucosamine-1-phosphate N-acetyltransferase: glmU (LQK89_03750).

Modules complete in this genome:
  dTDP-L-Rha biosynthesis, Glc-1P => dTDP-L-Rha (M00793)
  GDP-L-Fuc biosynthesis, GDP-Man => GDP-L-Fuc (M01016)
